One subsystem of Path2Models BMID000000141834, a genome-scale metabolic model of Corynebacterium diphtheriae (strain INCA 402): 7 reactions and 7 genes.
The model assigns no subsystems; reactions are grouped by the KEGG pathway of their KEGG reaction, so a group may be only a fragment of its pathway. Arrows are two-way because the pipeline did not curate directions.

1. (S)-Hydroxyhexanoyl-CoA hydro-lyase, EC 4.2.1.-, 4.2.1.17, 4.2.1.74
   H2O + trans-hex-2-enoyl-CoA <-> (S)-3-hydroxyhexanoyl-CoA  (intracellular)
   Genes: CDB402_0699
   KEGG R04749

2. (S)-Hydroxyoctanoyl-CoA hydro-lyase, EC 4.2.1.17, 4.2.1.74
   H2O + trans-oct-2-enoyl-CoA <-> (S)-3-hydroxyoctanoyl-CoA  (intracellular)
   Genes: CDB402_0699
   KEGG R04746

3. (S)-Hydroxydecanoyl-CoA hydro-lyase, EC 4.2.1.17, 4.2.1.74
   H2O + trans-dec-2-enoyl-CoA <-> (S)-3-hydroxydecanoyl-CoA  (intracellular)
   Genes: CDB402_0699 or MetaCyc_GI1X_717_MONOMER or MetaCyc_GI1X_789_MONOMER
   KEGG R04744

4. (S)-3-Hydroxydodecanoyl-CoA hydro-lyase, EC 4.2.1.17, 4.2.1.74
   H2O + trans-dodec-2-enoyl-CoA(4-) <-> (S)-3-hydroxylauroyl-CoA  (intracellular)
   Genes: CDB402_0699
   KEGG R04170

5. (S)-3-Hydroxytetradecanoyl-CoA hydro-lyase, EC 4.2.1.17, 4.2.1.74
   H2O + trans-tetradec-2-enoyl-CoA <-> (S)-3-hydroxytetradecanoyl-CoA  (intracellular)
   Genes: CDB402_0699
   KEGG R04740

6. (S)-3-Hydroxyhexadecanoyl-CoA hydro-lyase, EC 4.2.1.17, 4.2.1.74
   H2O + (E)-hexadec-2-enoyl-CoA <-> (S)-3-hydroxypalmitoyl-CoA  (intracellular)
   Genes: CDB402_0699
   KEGG R04738

7. Palmitoyl-CoA hydrolase, EC 3.1.2.2, 3.1.2.22
   H2O + palmitoyl-CoA <-> H(+) + palmitate + CoA  (intracellular)
   Genes: CDB402_1276 or CDB402_0300 or CDB402_0301 or CDB402_1615
   KEGG R01274

Genes: CDB402_0699, MetaCyc_GI1X_717_MONOMER, MetaCyc_GI1X_789_MONOMER, CDB402_1276, CDB402_0300, CDB402_0301, CDB402_1615

Subsystem: Fatty acid elongation